bin8.mdl (vicru93/Community-scale-metabolic-modelling-in-AD): Lysine degradation
Organism: an organism or community that the file does not name
5 reactions and 13 genes.
The model file names no subsystems; reactions are grouped by the subsystem or pathway that their identifiers have in BiGG, VMH, KEGG or MetaCyc, so a group may be only a fragment of its pathway.

1. L-lysine carboxy-lyase (cadaverine-forming) (rxn00322_c0), EC 4.1.1.18
   L-Lysine + H+ => CO2 + Cadaverine  (cytosol)
   Genes: bin8.fa_assembly.RAST.CDS.22
   Rhea 22353, 22355; KEGG R00462; MetaNetX MNXR101256

2. L-Lysine 2,3-aminomutase (rxn00321_c0), EC 5.4.3.2
   L-Lysine <=> L-beta-Lysine  (cytosol)
   Genes: bin8.fa_assembly.RAST.CDS.1269 and bin8.fa_assembly.RAST.CDS.1269_mRNA and bin8.fa_assembly.RAST.CDS.538 and bin8.fa_assembly.RAST.CDS.538_mRNA
   Rhea 19180, 19178; KEGG R00461; MetaNetX MNXR101254

3. (3S)-3,6-Diaminohexanoate 5,6-aminomutase (rxn02344_c0), EC 5.4.3.3
   L-beta-Lysine <=> (3S,5S)-3,5-Diaminocaproate  (cytosol)
   Genes: bin8.fa_assembly.RAST.CDS.1403 and bin8.fa_assembly.RAST.CDS.1266 and bin8.fa_assembly.RAST.CDS.1404 and bin8.fa_assembly.RAST.CDS.1266_mRNA
   Rhea 21739; KEGG R03275; MetaNetX MNXR108068

4. Butanoyl-CoA:acetoacetate CoA-transferase (rxn00994_c0), EC 2.8.3.9
   Butyrate + Acetoacetyl-CoA => Butyryl-CoA + Acetoacetate  (cytosol)
   Genes: (bin8.fa_assembly.RAST.CDS.2048 and bin8.fa_assembly.RAST.CDS.2048_mRNA) or (bin8.fa_assembly.RAST.CDS.1405_mRNA and bin8.fa_assembly.RAST.CDS.1405)
   Rhea 12964, 12963; KEGG R01365; MetaNetX MNXR106951

5. 6-Amino-2-oxohexanoate cyclation (rxn02916_c0)
   2-Oxo-6-aminocaproate => H2O + H+ + delta1-Piperideine-2-carboxylate  (cytosol)
   Rhea 31070; KEGG R04175; MetaNetX MNXR95853